Transport, Inner Membrane in an organism or community that the file does not name (part 1 of 2)
Subsystem of SRR9275396.asm1 (Gibbons-Lab/2021_microbiome_course_data), a genome-scale metabolic model of an organism or community that the file does not name. It holds 191 reactions and 72 genes.
The model file names no subsystems; reactions are grouped by the subsystem or pathway that their identifiers have in BiGG, VMH, KEGG or MetaCyc, so a group may be only a fragment of its pathway.

1. 1,2 diacylglycerol transport via flipping (periplasm to cytoplasm, n-C12:0) (12DGR120tipp)
   1,2-Diacyl-sn-glycerol (didodecanoyl, n-C12:0) [periplasm] → 1,2-Diacyl-sn-glycerol (didodecanoyl, n-C12:0) [cytosol]
   MetaNetX MNXR94675

2. 1,2 diacylglycerol transport via flipping (periplasm to cytoplasm, n-C14:0) (12DGR140tipp)
   1,2-Diacyl-sn-glycerol (ditetradecanoyl, n-C14:0) [periplasm] → 1,2-Diacyl-sn-glycerol (ditetradecanoyl, n-C14:0) [cytosol]
   MetaNetX MNXR94676

3. 1,2 diacylglycerol transport via flipping (periplasm to cytoplasm, n-C14:1) (12DGR141tipp)
   1,2-Diacyl-sn-glycerol (ditetradec-7-enoyl, n-C14:1) [periplasm] → 1,2-Diacyl-sn-glycerol (ditetradec-7-enoyl, n-C14:1) [cytosol]
   MetaNetX MNXR94677

4. 1,2 diacylglycerol transport via flipping (periplasm to cytoplasm, n-C16:0) (12DGR160tipp)
   1,2-Diacyl-sn-glycerol (dihexadecanoyl, n-C16:0) [periplasm] → 1,2-Diacyl-sn-glycerol (dihexadecanoyl, n-C16:0) [cytosol]
   MetaNetX MNXR94678

5. 1,2 diacylglycerol transport via flipping (periplasm to cytoplasm, n-C16:1) (12DGR161tipp)
   1,2-Diacyl-sn-glycerol (dihexadec-9-enoyl, n-C16:1) [periplasm] → 1,2-Diacyl-sn-glycerol (dihexadec-9-enoyl, n-C16:1) [cytosol]
   MetaNetX MNXR94679

6. 1,2 diacylglycerol transport via flipping (periplasm to cytoplasm, n-C18:0) (12DGR180tipp)
   1,2-Diacyl-sn-glycerol (dioctadecanoyl, n-C18:0) [periplasm] → 1,2-Diacyl-sn-glycerol (dioctadecanoyl, n-C18:0) [cytosol]
   MetaNetX MNXR94680

7. 1,2 diacylglycerol transport via flipping (periplasm to cytoplasm, n-C18:1) (12DGR181tipp)
   1,2-Diacyl-sn-glycerol (dioctadec-11-enoyl, n-C18:1) [periplasm] → 1,2-Diacyl-sn-glycerol (dioctadec-11-enoyl, n-C18:1) [cytosol]
   MetaNetX MNXR94681

8. 2 5 diketo D gluconate transport via proton symport  reversible  periplasm (25DKGLCNt2rpp)
   2,5-diketo-D-gluconate [periplasm] + H+ [periplasm] → 2,5-diketo-D-gluconate [cytosol] + H+ [cytosol]

9. 2-Acyl-sn-glycero-3-phosphatidate (n-C14:1) transporter via facilitated diffusion (periplasm) (2AGPA141tipp)
   2-tetradec-7-enoyl-sn-glycerol 3-phosphate [periplasm] → 2-tetradec-7-enoyl-sn-glycerol 3-phosphate [cytosol]
   MetaNetX MNXR94745

10. 2-Acyl-sn-glycero-3-phosphoethanolamine (n-C12:0) transporter via facilitated diffusion (periplasm) (2AGPE120tipp)
   2-Acyl-sn-glycero-3-phosphoethanolamine (n-C12:0) [periplasm] → 2-Acyl-sn-glycero-3-phosphoethanolamine (n-C12:0) [cytosol]
   MetaNetX MNXR94750

11. 2-Acyl-sn-glycero-3-phosphoethanolamine (n-C14:0) transporter via facilitated diffusion (periplasm) (2AGPE140tipp)
   2-Acyl-sn-glycero-3-phosphoethanolamine (n-C14:0) [periplasm] → 2-Acyl-sn-glycero-3-phosphoethanolamine (n-C14:0) [cytosol]
   MetaNetX MNXR94751

12. 2-Acyl-sn-glycero-3-phosphoethanolamine (n-C14:1) transporter via facilitated diffusion (periplasm) (2AGPE141tipp)
   2-Acyl-sn-glycero-3-phosphoethanolamine (n-C14:1) [periplasm] → 2-Acyl-sn-glycero-3-phosphoethanolamine (n-C14:1) [cytosol]
   MetaNetX MNXR94752

13. 2-Acyl-sn-glycero-3-phosphoethanolamine (n-C16:0) transporter via facilitated diffusion (periplasm) (2AGPE160tipp)
   2-Acyl-sn-glycero-3-phosphoethanolamine (n-C16:0) [periplasm] → 2-Acyl-sn-glycero-3-phosphoethanolamine (n-C16:0) [cytosol]
   MetaNetX MNXR94753

14. 2-Acyl-sn-glycero-3-phosphoethanolamine (n-C16:1) transporter via facilitated diffusion (periplasm) (2AGPE161tipp)
   2-Acyl-sn-glycero-3-phosphoethanolamine (n-C16:1) [periplasm] → 2-Acyl-sn-glycero-3-phosphoethanolamine (n-C16:1) [cytosol]
   MetaNetX MNXR94754

15. 2-Acyl-sn-glycero-3-phosphoethanolamine (n-C18:0) transporter via facilitated diffusion (periplasm) (2AGPE180tipp)
   2-Acyl-sn-glycero-3-phosphoethanolamine (n-C18:0) [periplasm] → 2-Acyl-sn-glycero-3-phosphoethanolamine (n-C18:0) [cytosol]
   MetaNetX MNXR94755

16. 2-Acyl-sn-glycero-3-phosphoethanolamine (n-C18:1) transporter via facilitated diffusion (periplasm) (2AGPE181tipp)
   2-Acyl-sn-glycero-3-phosphoethanolamine (n-C18:1) [periplasm] → 2-Acyl-sn-glycero-3-phosphoethanolamine (n-C18:1) [cytosol]
   MetaNetX MNXR94756

17. Na+/Isovalerate symport (periplasm) (3MBt4pp)
   3-Methylbutanoic acid [periplasm] + Sodium [periplasm] → 3-Methylbutanoic acid [cytosol] + Sodium [cytosol]
   MetaNetX MNXR94917

18. 4-hydroxybenzoate transport out via antiporter (4HBZt3pp)
   4-Hydroxybenzoate [cytosol] + H+ [periplasm] → 4-Hydroxybenzoate [periplasm] + H+ [cytosol]
   Genes: k141_60_57

19. Acetaldehyde reversible transport (periplasm) (ACALDtpp)
   Acetaldehyde [periplasm] ⇌ Acetaldehyde [cytosol]
   Genes: none (spontaneous)
   MetaNetX MNXR95212

20. N-Acetyl-D-glucosamine transport via PEP:Pyr PTS  (periplasm) (ACGAptspp)
   N-Acetyl-D-glucosamine [periplasm] + Phosphoenolpyruvate [cytosol] → N-Acetyl-D-glucosamine 6-phosphate [cytosol] + Pyruvate [cytosol]
   Genes: k141_104_54
   MetaNetX MNXR95253

21. Na+/Acetate symport (periplasm) (ACt4pp)
   Acetate [periplasm] + Sodium [periplasm] → Acetate [cytosol] + Sodium [cytosol]
   MetaNetX MNXR95430

22. Adenine transport via proton symport (reversible) (periplasm) (ADEt2rpp)
   Adenine [periplasm] + H+ [periplasm] → Adenine [cytosol] + H+ [cytosol]
   Genes: k141_124_69
   Rhea 28719, 28720; MetaNetX MNXR95446

23. Adenosine transport in via proton symport (periplasm) (ADNt2pp)
   Adenosine [periplasm] + H+ [periplasm] → Adenosine [cytosol] + H+ [cytosol]
   Genes: k141_148_22
   Rhea 29987, 29988; MetaNetX MNXR95461

24. AEP transport via ABC system periplasm (AEPabcpp)
   2-Aminoethylphosphonate [periplasm] + ATP [cytosol] + H2O [cytosol] → 2-Aminoethylphosphonate [cytosol] + ADP [cytosol] + H+ [cytosol] + Phosphate [cytosol]
   Genes: k141_46_7
   Rhea 32775, 32776; MetaNetX MNXR95498

25. Ampicilin transport  periplasm (APCtpp)
   Ampicillin [periplasm] → Ampicillin [cytosol]

26. L-arabinose transport via ABC system (periplasm) (ARBabcpp), EC 3.6.3.17
   L-Arabinose [periplasm] + ATP [cytosol] + H2O [cytosol] → ADP [cytosol] + L-Arabinose [cytosol] + H+ [cytosol] + Phosphate [cytosol]
   Genes: k141_90_134
   MetaNetX MNXR95935

27. L-arabinose transport via proton symport (periplasm) (ARBt2rpp)
   L-Arabinose [periplasm] + H+ [periplasm] → L-Arabinose [cytosol] + H+ [cytosol]
   Genes: k141_21_47
   MetaNetX MNXR95936

28. Arginine/agmatine antiport (periplasm) (ARGAGMt7pp)
   Agmatine [cytosol] + L-Arginine [periplasm] ⇌ Agmatine [periplasm] + L-Arginine [cytosol]
   Rhea 29651, 29652; MetaNetX MNXR95938

29. L-arginine transport via ABC system (periplasm) (ARGabcpp), EC 3.6.3.21
   L-Arginine [periplasm] + ATP [cytosol] + H2O [cytosol] → ADP [cytosol] + L-Arginine [cytosol] + H+ [cytosol] + Phosphate [cytosol]
   Genes: k141_148_26 or k141_46_7 or k141_90_12
   Rhea 29879, 29880; MetaNetX MNXR95952

30. Arsenate reversible transport via symport (periplasm) (ASO4rt2rpp)
   Arsenate [periplasm] + H+ [periplasm] → Arsenate [cytosol] + H+ [cytosol]
   Genes: k141_155_23
   MetaNetX MNXR96074

31. L-aspartate transport via ABC system (periplasm) (ASPabcpp), EC 3.6.3.21
   L-Aspartate [periplasm] + ATP [cytosol] + H2O [cytosol] → ADP [cytosol] + L-Aspartate [cytosol] + H+ [cytosol] + Phosphate [cytosol]
   Genes: k141_29_102 or k141_46_7 or k141_90_12
   Rhea 29039, 29040; MetaNetX MNXR96103

32. L-aspartate uptake via facillitated diffusion (ASPtpp)
   L-Aspartate [periplasm] ⇌ L-Aspartate [cytosol]
   Genes: k141_153_35

33. Succinate:aspartate antiporter (periplasm) (SUCASPtpp)
   L-Aspartate [periplasm] + Succinate [cytosol] ⇌ L-Aspartate [cytosol] + Succinate [periplasm]
   Genes: k141_40_61
   Rhea 29343, 29344; MetaNetX MNXR104611

34. Succinate transport via diffusion in (periplasm) (SUCCt1pp)
   Succinate [periplasm] ⇌ Succinate [cytosol]
   Genes: k141_153_35

35. Succinate:fumarate antiporter (periplasm) (SUCFUMtpp)
   Fumarate [periplasm] + Succinate [cytosol] ⇌ Fumarate [cytosol] + Succinate [periplasm]
   Genes: k141_40_61
   Rhea 29323, 29324; MetaNetX MNXR104633

36. Fumarate transport via diffusion in (periplasm) (FUMt1pp)
   Fumarate [periplasm] ⇌ Fumarate [cytosol]
   Genes: k141_153_35

37. Succintate transport via proton symport (3 H) (periplasm) (SUCCt2_3pp)
   3 H+ [periplasm] + Succinate [periplasm] → 3 H+ [cytosol] + Succinate [cytosol]
   Genes: k141_40_61
   MetaNetX MNXR104621

38. Succinate:malate antiporter (periplasm) (SUCMALtpp)
   L-Malate [periplasm] + Succinate [cytosol] ⇌ L-Malate [cytosol] + Succinate [periplasm]
   Genes: k141_40_61
   Rhea 29327, 29328; MetaNetX MNXR97456

39. Succinate:D-tartrate antiporter (periplasm) (SUCTARTtpp)
   Succinate [cytosol] + D-tartrate [periplasm] ⇌ Succinate [periplasm] + D-tartrate [cytosol]
   Genes: k141_40_61
   Rhea 34763, 34764; MetaNetX MNXR104642

40. D Tartrate facilitated transport periplasm (TARTRDtpp)
   D-tartrate [periplasm] ⇌ D-tartrate [cytosol]
   Genes: k141_46_27
   Rhea 35199, 35200; MetaNetX MNXR104722

41. L-asparate transport via proton symport (3 H) (periplasm) (ASPt2_3pp)
   L-Aspartate [periplasm] + 3 H+ [periplasm] → L-Aspartate [cytosol] + 3 H+ [cytosol]
   Genes: k141_40_61
   MetaNetX MNXR96105

42. Butyrate transport via sodium symport (periplasm) (BUTt4pp)
   Butyrate (n-C4:0) [periplasm] + Sodium [periplasm] → Butyrate (n-C4:0) [cytosol] + Sodium [cytosol]
   MetaNetX MNXR96354

43. Benzoate transport in via proton symport (periplasm) (BZt1pp)
   Benzoate [periplasm] + H+ [periplasm] → Benzoate [cytosol] + H+ [cytosol]
   MetaNetX MNXR96371

44. Calcium transport via ABC system (periplasm) (CA2abcpp), EC 3.6.3.8
   ATP [cytosol] + Calcium [periplasm] + H2O [cytosol] → ADP [cytosol] + Calcium [cytosol] + H+ [cytosol] + Phosphate [cytosol]
   Genes: k141_31_120
   Rhea 18105, 18106; MetaNetX MNXR96434

45. Choline transport via ABC system (periplasm) (CHLabcpp)
   ATP [cytosol] + Choline [periplasm] + H2O [cytosol] → ADP [cytosol] + Choline [cytosol] + H+ [cytosol] + Phosphate [cytosol]
   Genes: k141_29_42 or (k141_29_42 and k141_29_43)
   Rhea 38715, 38716; MetaNetX MNXR96691

46. Chloramphenicol transport via diffusion  periplasm to cytosol (CMt2ppi)
   Chloramphenicol [periplasm] → Chloramphenicol [cytosol]

47. CO2 transporter via diffusion (periplasm) (CO2tpp)
   CO2 [periplasm] ⇌ CO2 [cytosol]
   Genes: none (spontaneous)
   MetaNetX MNXR96810

48. Crotonobetaine transport via ABC system (periplasm) (CTBTabcpp)
   ATP [cytosol] + Crotonobetaine [periplasm] + H2O [cytosol] → ADP [cytosol] + Crotonobetaine [cytosol] + H+ [cytosol] + Phosphate [cytosol]
   Genes: k141_29_42 and k141_29_43
   MetaNetX MNXR96938

49. Cronobetaine outward transport (H+ antiport) (CTBTt2rpp)
   Crotonobetaine [periplasm] + H+ [periplasm] ⇌ Crotonobetaine [cytosol] + H+ [cytosol]
   MetaNetX MNXR96939

50. Copper transport via ABC system (periplasm) (CUabcpp), EC 3.6.3.4
   ATP [cytosol] + Copper [periplasm] + H2O [cytosol] → ADP [cytosol] + Copper [cytosol] + H+ [cytosol] + Phosphate [cytosol]
   Genes: k141_153_72 or k141_49_71
   Rhea 10376, 10377; MetaNetX MNXR96952

51. Cytidine transport in via proton symport (periplasm) (CYTDt2pp)
   Cytidine [periplasm] + H+ [periplasm] → Cytidine [cytosol] + H+ [cytosol]
   Genes: k141_148_22
   Rhea 29983, 29984; MetaNetX MNXR97044

52. Co transport via diffusion (periplasm to cytosol) (Cotpp)
   Carbon monoxide [periplasm] ⇌ Carbon monoxide [cytosol]
   Genes: none (spontaneous)
   MetaNetX MNXR96863

53. Deoxyadenosine transport in via proton symport (periplasm) (DADNt2pp)
   Deoxyadenosine [periplasm] + H+ [periplasm] → Deoxyadenosine [cytosol] + H+ [cytosol]
   Genes: k141_148_22
   Rhea 29979, 29980; MetaNetX MNXR97080

54. D-alanine transport via ABC peptide transporter (DALAabcpp)
   D-Alanine [periplasm] + ATP [cytosol] + H2O [cytosol] → ADP [cytosol] + D-Alanine [cytosol] + H+ [cytosol] + Phosphate [cytosol]
   Genes: k141_0_19

55. Deoxycytidine transport in via proton symport (periplasm) (DCYTt2pp)
   Deoxycytidine [periplasm] + H+ [periplasm] → Deoxycytidine [cytosol] + H+ [cytosol]
   Genes: k141_148_22
   Rhea 29975, 29976; MetaNetX MNXR97209

56. Deoxyguanosine transport in via proton symport (periplasm) (DGSNt2pp)
   Deoxyguanosine [periplasm] + H+ [periplasm] → Deoxyguanosine [cytosol] + H+ [cytosol]
   Genes: k141_148_22
   MetaNetX MNXR97325

57. Deoxyinosine transport in via proton symport (periplasm) (DINSt2pp)
   Deoxyinosine [periplasm] + H+ [periplasm] → Deoxyinosine [cytosol] + H+ [cytosol]
   Genes: k141_148_22
   Rhea 29971, 29972; MetaNetX MNXR97465

58. Deoxy D ribose transport via proton symport periplasm (DRIBtpp)
   Deoxyribose [periplasm] + H+ [periplasm] → Deoxyribose [cytosol] + H+ [cytosol]
   Genes: k141_12_31
   MetaNetX MNXR97784

59. Deoxyuridine transport in via proton symport (periplasm) (DURIt2pp)
   Deoxyuridine [periplasm] + H+ [periplasm] → Deoxyuridine [cytosol] + H+ [cytosol]
   Genes: k141_148_22
   Rhea 29967, 29968; MetaNetX MNXR97820

60. 1-deoxy-d-xyluose transport (DXYLUDtpp)
   1-deoxy-D-xylulose [periplasm] + H+ [periplasm] → 1-deoxy-D-xylulose [cytosol] + H+ [cytosol]
   MetaNetX MNXR97834

61. D-lactate transport via proton symport (periplasm) (D_LACt2pp)
   H+ [periplasm] + D-Lactate [periplasm] → H+ [cytosol] + D-Lactate [cytosol]
   Genes: k141_155_18
   MetaNetX MNXR97838

62. Ethanolamine transport in via proton symport (ETHAt2pp)
   Ethanolamine [periplasm] + H+ [periplasm] → Ethanolamine [cytosol] + H+ [cytosol]
   Genes: k141_125_141
   MetaNetX MNXR97975

63. Ethanol reversible transport via diffusion (periplasm) (ETOHtrpp)
   Ethanol [periplasm] ⇌ Ethanol [cytosol]
   Genes: none (spontaneous)
   Rhea 35267, 35268; MetaNetX MNXR97980

64. Fatty-acid--CoA ligase (pentanoate / valerate transport via vectoral Co-A coupling) (FACOAL50t2pp)
   ATP [cytosol] + CoA [cytosol] + H+ [periplasm] + Pentanoate [periplasm] → AMP [cytosol] + H+ [cytosol] + Diphosphate [cytosol] + Pentanoyl-CoA [cytosol]
   Genes: k141_155_10 or k141_59_18
   MetaNetX MNXR99203

65. Formaldehyde transport via diffusion (periplasm) (FALDtpp)
   Formaldehyde [periplasm] ⇌ Formaldehyde [cytosol]
   Genes: none (spontaneous)
   MetaNetX MNXR99238

66. Iron (III) transport via ABC system (GTP) (periplasm) (FE3Gabcpp)
   Iron (Fe3+) [periplasm] + GTP [cytosol] + H2O [cytosol] → Iron (Fe3+) [cytosol] + GDP [cytosol] + H+ [cytosol] + Phosphate [cytosol]
   Genes: k141_74_69
   MetaNetX MNXR99513

67. Enterochelin transport2 via ABC system periplasm (FEENTER2tpp)
   ATP [cytosol] + Enterochelin [cytosol] + H2O [cytosol] → ADP [cytosol] + Enterochelin [periplasm] + H+ [cytosol] + Phosphate [cytosol]
   Genes: k141_153_106
   MetaNetX MNXR99542

68. Fructose transport via PEP:Pyr PTS (f6p generating) (periplasm) (FRUpts2pp)
   D-Fructose [periplasm] + Phosphoenolpyruvate [cytosol] → D-Fructose 6-phosphate [cytosol] + Pyruvate [cytosol]
   Genes: k141_104_54
   MetaNetX MNXR99662

69. D-fructose transport via PEP:Pyr PTS (periplasm) (FRUptspp)
   D-Fructose [periplasm] + Phosphoenolpyruvate [cytosol] → D-Fructose 1-phosphate [cytosol] + Pyruvate [cytosol]
   Genes: k141_104_54
   MetaNetX MNXR99661

70. L-fucose transport via proton symport (periplasm) (FUCtpp)
   L-Fucose [periplasm] + H+ [periplasm] → L-Fucose [cytosol] + H+ [cytosol]
   Genes: k141_78_11
   MetaNetX MNXR99703

71. Fumarate transport via proton symport (3 H) (periplasm) (FUMt2_3pp)
   Fumarate [periplasm] + 3 H+ [periplasm] → Fumarate [cytosol] + 3 H+ [cytosol]
   Genes: k141_40_61
   MetaNetX MNXR99712

72. D-galactarte transport via proton symport, reversible (periplasm) (GALCTt2rpp)
   D-Galactarate [periplasm] + H+ [periplasm] → D-Galactarate [cytosol] + H+ [cytosol]
   Genes: k141_21_3
   MetaNetX MNXR99962

73. D-galactose transport via ABC system (periplasm) (GALabcpp), EC 3.6.3.17
   ATP [cytosol] + D-Galactose [periplasm] + H2O [cytosol] → ADP [cytosol] + D-Galactose [cytosol] + H+ [cytosol] + Phosphate [cytosol]
   Genes: k141_100_11
   MetaNetX MNXR100023

74. D-glucose transport via ABC system (periplasm) (GLCabcpp), EC 3.6.3.17
   ATP [cytosol] + D-Glucose [periplasm] + H2O [cytosol] → ADP [cytosol] + D-Glucose [cytosol] + H+ [cytosol] + Phosphate [cytosol]
   Genes: k141_100_11 or k141_148_26
   MetaNetX MNXR100236

75. D-glucose transport via PEP:Pyr PTS (periplasm) (GLCptspp)
   D-Glucose [periplasm] + Phosphoenolpyruvate [cytosol] → D-Glucose 6-phosphate [cytosol] + Pyruvate [cytosol]
   Genes: k141_104_54
   MetaNetX MNXR100237

76. D-glucose transport in via proton symport (periplasm) (GLCt2pp)
   D-Glucose [periplasm] + H+ [periplasm] → D-Glucose [cytosol] + H+ [cytosol]
   Genes: k141_21_47
   MetaNetX MNXR100238

77. L-glutamine transport via ABC system (periplasm) (GLNabcpp), EC 3.6.3.21
   ATP [cytosol] + L-Glutamine [periplasm] + H2O [cytosol] → ADP [cytosol] + L-Glutamine [cytosol] + H+ [cytosol] + Phosphate [cytosol]
   Genes: k141_75_31 or k141_90_12
   Rhea 29895, 29896; MetaNetX MNXR100258

78. 4-aminobutyrate/glutamate antiport (periplasm) (GLUABUTt7pp)
   4-Aminobutanoate [cytosol] + L-Glutamate [periplasm] ⇌ 4-Aminobutanoate [periplasm] + L-Glutamate [cytosol]
   Genes: k141_90_57
   Rhea 28919, 28920; MetaNetX MNXR100276

79. L-glutamate transport via ABC system (periplasm) (GLUabcpp), EC 3.6.3.21
   ATP [cytosol] + L-Glutamate [periplasm] + H2O [cytosol] → ADP [cytosol] + L-Glutamate [cytosol] + H+ [cytosol] + Phosphate [cytosol]
   Genes: k141_29_102 or k141_46_7 or k141_90_12
   Rhea 29035, 29036; MetaNetX MNXR100299

80. Glycolate transport via proton symport, reversible (periplasm) (GLYCLTt2rpp)
   Glycolate [periplasm] + H+ [periplasm] → Glycolate [cytosol] + H+ [cytosol]
   Genes: k141_155_18
   Rhea 29411, 29412; MetaNetX MNXR100334

81. Glycerol transport via channel (periplasm) (GLYCtpp)
   Glycerol [cytosol] ⇌ Glycerol [periplasm]
   Genes: none (spontaneous)
   Rhea 29675, 29676; MetaNetX MNXR100343

82. Glutathione export via ABC system (cytoplasm to periplasm) (GTHRDabc2pp)
   ATP [cytosol] + Reduced glutathione [cytosol] + H2O [cytosol] → ADP [cytosol] + Reduced glutathione [periplasm] + H+ [cytosol] + Phosphate [cytosol]
   Genes: k141_153_106 or k141_18_61 or (k141_153_106 and k141_18_61) or (k141_18_61 and k141_46_144)
   Rhea 29787, 29788; MetaNetX MNXR100447

83. Guanine transport in via proton symport (periplasm) (GUAt2pp)
   Guanine [periplasm] + H+ [periplasm] → Guanine [cytosol] + H+ [cytosol]
   Genes: k141_124_69
   MetaNetX MNXR100466

84. Guanine transport via diffusion (periplasm) (GUAtpp)
   Guanine [periplasm] ⇌ Guanine [cytosol]
   Genes: k141_124_69
   MetaNetX MNXR100465

85. H2O transport via diffusion (periplasm) (H2Otpp)
   H2O [periplasm] ⇌ H2O [cytosol]
   Genes: none (spontaneous)
   Rhea 29667, 29668; MetaNetX MNXR98641

86. Hydrogen transport diffusion (periplasm) (H2tpp)
   Hydrogen [periplasm] ⇌ Hydrogen [cytosol]
   Genes: none (spontaneous)
   MetaNetX MNXR100495

87. Mercury  Hg2  transport via diffusion  periplasm to cytoplasm (HG2tppi)
   Mercury charged 2 [periplasm] → Mercury charged 2 [cytosol]

88. L-isoleucine transport via ABC system (periplasm) (ILEabcpp)
   ATP [cytosol] + H2O [cytosol] + L-Isoleucine [periplasm] → ADP [cytosol] + H+ [cytosol] + L-Isoleucine [cytosol] + Phosphate [cytosol]
   Genes: k141_0_19 or k141_46_7 or k141_46_9 or (k141_29_102 and k141_46_9) or (k141_46_9 and k141_90_134)
   Rhea 29819, 29820; MetaNetX MNXR100821

89. Indole transport via proton symport, irreversible (periplasm) (INDOLEt2pp)
   H+ [periplasm] + Indole [periplasm] → H+ [cytosol] + Indole [cytosol]
   Genes: k141_10_17 or (k141_10_17 and k141_110_11)
   Rhea 29227, 29228; MetaNetX MNXR100835

90. L-alanyl-L-glutamate transport in via proton symport (periplasm) (LALALGLUtpp)
   L-alanine-L-glutamate [periplasm] + H+ [periplasm] → L-alanine-L-glutamate [cytosol] + H+ [cytosol]
   Rhea 35131, 35132; MetaNetX MNXR101006

91. L-leucine transport via ABC system (periplasm) (LEUabcpp)
   ATP [cytosol] + H2O [cytosol] + L-Leucine [periplasm] → ADP [cytosol] + H+ [cytosol] + L-Leucine [cytosol] + Phosphate [cytosol]
   Genes: k141_0_19 or k141_46_7 or k141_46_9 or (k141_29_102 and k141_46_9) or (k141_46_9 and k141_90_134)
   Rhea 29807, 29808; MetaNetX MNXR101054

92. L-Lyxose transport via proton symport (periplasm) (LYXt2pp)
   H+ [periplasm] + L-Lyxose [periplasm] → H+ [cytosol] + L-Lyxose [cytosol]
   Genes: k141_59_41
   MetaNetX MNXR101271

93. L-lactate reversible transport via proton symport (periplasm) (L_LACt2rpp)
   H+ [periplasm] + L-Lactate [periplasm] → H+ [cytosol] + L-Lactate [cytosol]
   Genes: k141_155_18
   Rhea 29415, 29416; MetaNetX MNXR101277

94. Malate transport via proton symport (3 H) (periplasm) (MALt2_3pp)
   3 H+ [periplasm] + L-Malate [periplasm] → 3 H+ [cytosol] + L-Malate [cytosol]
   Genes: k141_40_61
   MetaNetX MNXR101371

95. Melibiose transport in via symport (periplasm) (MELIBt2pp)
   H+ [periplasm] + Melibiose [periplasm] → H+ [cytosol] + Melibiose [cytosol]
   Genes: k141_114_11
   MetaNetX MNXR138587

96. Methanol reversible transport via diffusion (periplasm) (MEOHtrpp)
   Methanol [periplasm] ⇌ Methanol [cytosol]
   Genes: none (spontaneous)
   Rhea 34871, 34872; MetaNetX MNXR101464

97. 1-O-methyl-Beta-D-glucuronate transport via proton symport (periplasm) (METGLCURt2pp)
   H+ [periplasm] + 1-O-methyl-Beta-D-glucuronate [periplasm] → H+ [cytosol] + 1-O-methyl-Beta-D-glucuronate [cytosol]
   Genes: k141_114_11

98. L-methionine transport via ABC system (periplasm) (METabcpp)
   ATP [cytosol] + H2O [cytosol] + L-Methionine [periplasm] → ADP [cytosol] + H+ [cytosol] + L-Methionine [cytosol] + Phosphate [cytosol]
   Genes: k141_146_23 or k141_46_7 or k141_48_28 or k141_75_22 or (k141_48_28 and k141_94_14) or (k141_75_22 and k141_94_14)
   Rhea 29779, 29780; MetaNetX MNXR101489

99. Magnesium transport in via proton symport (periplasm) (MGt2pp)
   H+ [periplasm] + Magnesium [periplasm] → H+ [cytosol] + Magnesium [cytosol]
   Genes: k141_155_28
   MetaNetX MNXR101553

100. Passive diffusion (M_XYLtpp)
   M-Xylene [periplasm] ⇌ M-Xylene [cytosol]
   MetaNetX MNXR101794

101. Nitrogen exchange, diffusion (periplasm) (N2trpp)
   Nitrogen [periplasm] ⇌ Nitrogen [cytosol]
   MetaNetX MNXR101799

102. Ammonia transport out via proton antiport (NH4t3pp)
   H+ [periplasm] + Ammonium [cytosol] → H+ [cytosol] + Ammonium [periplasm]
   Genes: k141_40_17

103. Nitrate transport via ABC system (periplasm) (NO3abcpp), EC 3.6.3.26
   ATP [cytosol] + H2O [cytosol] + Nitrate [periplasm] → ADP [cytosol] + H+ [cytosol] + Nitrate [cytosol] + Phosphate [cytosol]
   Genes: k141_0_40 or k141_97_95
   Rhea 13181, 13182; MetaNetX MNXR101991

104. Ornithine transport via ABC system (periplasm) (ORNabcpp), EC 3.6.3.21
   ATP [cytosol] + H2O [cytosol] + Ornithine [periplasm] → ADP [cytosol] + H+ [cytosol] + Ornithine [cytosol] + Phosphate [cytosol]
   Genes: k141_12_42 or k141_148_26
   Rhea 29883, 29884; MetaNetX MNXR102222

105. Phosphatidate transport via ABC system (n-C12:0, periplasm) (PA120abcpp)
   ATP [cytosol] + H2O [cytosol] + 1,2-didodecanoyl-sn-glycerol 3-phosphate [cytosol] → ADP [cytosol] + H+ [cytosol] + 1,2-didodecanoyl-sn-glycerol 3-phosphate [periplasm] + Phosphate [cytosol]
   Genes: k141_153_106
   MetaNetX MNXR102304